2702.482 (emmamglass/bacterialvaginosis_interactions): D-Glutamine and D-glutamate metabolism
Organism: Gardnerella vaginalis
3 reactions and 4 genes.
The model file names no subsystems; reactions are grouped by the subsystem or pathway that their identifiers have in BiGG, VMH, KEGG or MetaCyc, so a group may be only a fragment of its pathway.
Gene identifiers with a prefix, such as gva:HMPREF0424_0440, appear to be sequence matches in KEGG and can belong to other species.

reaction | equation | compartment | EC | gene rule | PMID
rxn00193_c: Glutamate Racemase | L-Glutamate <=> D-Glutamate | cytosol | 5.1.1.3 | gva:HMPREF0424_0440 | -
rxn02008_c: UDP-N-acetylmuramoyl-L-alanine:D-glutamate ligase(ADP-forming) | UDP-N-acetylmuramoyl-L-alanine + ATP + D-Glutamate => UDP-N-acetylmuramoyl-L-alanyl-D-glutamate + ADP + Phosphate + H+ | cytosol | 6.3.2.9 | gva:HMPREF0424_1103 or rbh:B4966_12625 | -
rxn02286_c: UDP-N-acetylmuramate:L-alanine ligase (ADP-forming) | UDP-MurNAc + ATP + L-Alanine => ADP + Phosphate + H+ + UDP-N-acetylmuramoyl-L-alanine | cytosol | 6.3.2.8 | gva:HMPREF0424_1100 | -